Histidine metabolism in Leptospira interrogans serovar Linhai str. 56609
Subsystem of 1395589.3 (emmamglass/PATHGENN), a genome-scale metabolic model of Leptospira interrogans serovar Linhai str. 56609. It holds 11 reactions and 14 genes.
The model file names no subsystems; reactions are grouped by the subsystem or pathway that their identifiers have in BiGG, VMH, KEGG or MetaCyc, so a group may be only a fragment of its pathway.
The model names genes by KEGG entries, such as grs:C7S20_17155. These are probably homologs, not this organism's own genes.

- 3-Methylhistamine + H2O + O2 => Methylimidazoleacetaldehyde + NH3 + H2O2 in the cytosol. N-Methylhistamine:Oxygen Oxidoreductase (Deaminating) (Copper-Containing) (EC 1.4.3.4), encoded by grs:C7S20_17155 or cthe:Chro_2389.
- Imidazole acetaldehyde + H2O + NAD <=> 4-Imidazoleacetate + NADH + 2 H+ in the cytosol. Imidazole acetaldehyde:NAD+ oxidoreductase (EC 1.2.1.3), encoded by lic:LIC_12761 or sld:T261_0279.
- ATP + PRPP => PPi + H+ + Phosphoribosyl-ATP in the cytosol. Phosphoribosyladenosine Triphosphate:Pyrophosphate Phosphoribosyltransferase (EC 2.4.2.17), encoded by lis:LIL_11179 or lis:LIL_11049.
- Phosphoribosyl-ATP + H2O => Phosphoribosyl-AMP + PPi + 2 H+ in the cytosol. Phosphoribosyl-Atp Pyrophosphatase (EC 3.6.1.31), encoded by lil:LB_079.
- H2O + Phosphoribosyl-AMP <=> phosphoribosylformiminoaicar-phosphate in the cytosol. 1-(5-phospho-D-ribosyl)-AMP 1,6-hydrolase (EC 3.5.4.19), encoded by lic:LIC_13016.
- phosphoribosylformiminoaicar-phosphate <=> phosphoribulosylformimino-AICAR-phosphate in the cytosol. 1-(5-Phosphoribosyl)-5-[(5-Phosphoribosylamino)Methylideneamino]Imidazole-4-Carboxamide Ketol-Isomerase (EC 5.3.1.16), encoded by lil:LA_0126.
- phosphoribulosylformimino-AICAR-phosphate + L-Glutamine => L-Glutamate + H+ + D-erythro-imidazol-glycerol-phosphate + AICAR in the cytosol. GLUTAMIDOTRANS-RXN (EC 2.4.2.-, 4.1.3.-, 4.3.2.10), encoded by lis:LIL_10114 or lil:LA_2506.
- L-Glutamate + imidazole acetol-phosphate <=> L-histidinol-phosphate + 2-Oxoglutarate in the cytosol. 5-Amino-2-oxopentanoate:2-oxoglutarate aminotransferase (EC 2.6.1.9), encoded by lis:LIL_11112.
- D-erythro-imidazol-glycerol-phosphate => H2O + imidazole acetol-phosphate in the cytosol. D-erythro-1-(Imidazol-4-yl)glycerol 3-phosphate hydro-lyase (EC 4.2.1.19), encoded by lil:LA_0124.
- L-Histidinol + NAD <=> NADH + H+ + L-Histidinal in the cytosol. Histidinol dehydrogenase (EC 1.1.1.23), encoded by lic:LIC_11453.
- L-Histidinal + H2O + NAD <=> L-Histidine + NADH + 2 H+ in the cytosol. Histidinal dehydrogenase (EC 1.1.1.23), encoded by lic:LIC_11453.